Pathway: Degradation of flavonoids - Bacillus cereus NC7401
KEGG pathway bnc00946
Organism: Bacillus cereus NC7401 (Prokaryotes > Bacteria > Bacilli > Bacillus)
Derived from the reference map by orthology, which does not show that the pathway is active here.
Class: Metabolism > Biosynthesis of other secondary metabolites

Flavonoids are polyphenolic compounds with the C6-C3-C6 skeleton structure. Natural flavonoids, including their O-glycoside and C-glycoside forms, are synthesized as plant secondary metabolites and thus ubiquitously found in foods of plant origin. Because of the potential health benefits of dietary flavonoids, there has been much interest in characterizing the involvement of gut microbiome and identifying key metabolites and their interactions. For example, equol metabolized from soy products is known to have estrogenic activity.

Reactions:
  Rutin => Isoquercitrin. Rutin + H2O <=> Isoquercitrin + beta-L-Rhamnose (R13063, EC 3.2.1.40). Catalysed by alpha-L-rhamnosidase: BCN_2162.
  Naringin => Naringenin 7-O-beta-D-glucoside. Naringin + H2O <=> Naringenin 7-O-beta-D-glucoside + beta-L-Rhamnose (R13064, EC 3.2.1.40). Catalysed by alpha-L-rhamnosidase: BCN_2162.
